Valine, leucine, and isoleucine metabolism in an organism or community that the file does not name
Subsystem of SRR9206312.asm1 (Gibbons-Lab/2021_microbiome_course_data), a genome-scale metabolic model of an organism or community that the file does not name. It holds 21 reactions and 21 genes.
The model file names no subsystems; reactions are grouped by the subsystem or pathway that their identifiers have in BiGG, VMH, KEGG or MetaCyc, so a group may be only a fragment of its pathway.

1. Dihydroxy-acid dehydratase (2,3-dihydroxy-3-methylbutanoate), EC 4.2.1.9
   (R)-2,3-Dihydroxy-3-methylbutanoate -> 3-Methyl-2-oxobutanoate + H2O  (cytosol)
   Genes: k141_121_39

2. 2-isopropylmalate synthase, EC 2.3.3.13
   3-Methyl-2-oxobutanoate + Acetyl-CoA + H2O -> 3-Carboxy-3-hydroxy-4-methylpentanoate + CoA + H+  (cytosol)
   Genes: k141_27_2 or k141_27_5

3. 2-isopropylmalate hydratase, EC 4.2.1.33
   2-Isopropylmaleate + H2O <-> 3-Carboxy-3-hydroxy-4-methylpentanoate  (cytosol)
   Genes: k141_27_3 or k141_27_4 or (k141_27_3 and k141_27_4)

4. Valine transaminase, EC 2.6.1.42, 2.6.1.6
   2-Oxoglutarate + L-Valine <-> 3-Methyl-2-oxobutanoate + L-Glutamate  (cytosol)
   Genes: k141_47_16 or k141_55_63

5. Valine-pyruvate aminotransferase, EC 2.6.1.66
   3-Methyl-2-oxobutanoate + L-Alanine <-> Pyruvate + L-Valine  (cytosol)
   Genes: k141_144_32

6. 2-aceto-2-hydroxybutanoate synthase, EC 2.2.1.6
   2-Oxobutanoate + H+ + Pyruvate -> (S)-2-Aceto-2-hydroxybutanoate + CO2  (cytosol)
   Genes: k141_121_38 or k141_27_42 or k141_38_48 or k141_96_21 or (k141_121_38 and k141_38_48) or (k141_27_42 and k141_38_48)

7. Ketol-acid reductoisomerase (2-Acetolactate), EC 1.1.1.86
   (S)-2-Aceto-2-hydroxybutanoate + H+ + NADPH <-> (R)-2,3-Dihydroxy-3-methylpentanoate + NADP+  (cytosol)
   Genes: k141_121_35

8. Dihydroxy-acid dehydratase (2,3-dihydroxy-3-methylpentanoate), EC 4.2.1.9
   (R)-2,3-Dihydroxy-3-methylpentanoate -> (S)-3-Methyl-2-oxopentanoate + H2O  (cytosol)
   Genes: k141_121_39

9. Isoleucine transaminase, EC 2.6.1.42
   2-Oxoglutarate + L-Isoleucine <-> (S)-3-Methyl-2-oxopentanoate + L-Glutamate  (cytosol)
   Genes: k141_55_63

10. Leucine transaminase, EC 2.6.1.42, 2.6.1.6, 2.6.1.67
   2-Oxoglutarate + L-Leucine <-> 4-Methyl-2-oxopentanoate + L-Glutamate  (cytosol)
   Genes: k141_55_63

11. Leucine transaminase (irreversible), EC 2.6.1.42, 2.6.1.6, 2.6.1.67
   4-Methyl-2-oxopentanoate + L-Glutamate -> 2-Oxoglutarate + L-Leucine  (cytosol)
   Genes: k141_55_21

12. Acetolactate synthase, EC 2.2.1.6
   H+ + 2 Pyruvate -> (S)-2-Acetolactate + CO2  (cytosol)
   Genes: k141_121_38 or k141_27_42 or k141_38_48 or k141_96_21 or (k141_121_38 and k141_38_48) or (k141_27_42 and k141_38_48)

13. Ketol-acid reductoisomerase (2,3-dihydroxy-3-methylbutanoate), EC 1.1.1.383, 1.1.1.86
   (R)-2,3-Dihydroxy-3-methylbutanoate + NADP+ <-> (S)-2-Acetolactate + H+ + NADPH  (cytosol)
   Genes: k141_121_35

14. IBHH
   2 methylbutyraldehyde + NADH <-> H+ + Isobutanol + NAD+  (cytosol)
   Genes: k141_136_22

15. 3-isopropylmalate dehydrogenase, EC 1.1.1.85
   3-Carboxy-2-hydroxy-4-methylpentanoate + NAD+ -> 3-Carboxy-4-methyl-2-oxopentanoate + H+ + NADH  (cytosol)
   Genes: k141_121_32 or k141_27_6

16. 2-Oxo-4-methyl-3-carboxypentanoate decarboxylation, EC 1.1.1.85
   3-Carboxy-4-methyl-2-oxopentanoate + H+ -> 4-Methyl-2-oxopentanoate + CO2  (cytosol)
   Genes: k141_121_32 or k141_27_6 (can also be spontaneous)

17. 3-isopropylmalate dehydratase, EC 4.2.1.33
   3-Carboxy-2-hydroxy-4-methylpentanoate <-> 2-Isopropylmaleate + H2O  (cytosol)
   Genes: k141_27_3 or k141_27_4 or (k141_27_3 and k141_27_4)

18. Isovaleryl CoA synthetase
   3-Methylbutanoic acid + ATP + CoA -> AMP + Isovaleryl-CoA + Diphosphate  (cytosol)
   Genes: k141_137_23

19. MB2CFO
   FAD + 2-methylbutanoyl-CoA -> Trans-2-Methylbut-2-enoyl-CoA + FADH2 + 4 H+  (cytosol)
   Genes: k141_27_57

20. L-threonine deaminase, EC 4.3.1.19
   L-Threonine -> 2-Oxobutanoate + Ammonium  (cytosol)
   Genes: k141_121_38 or k141_19_48 or k141_21_20

21. Isoleucine biosynthesi step i
   2-Oxobutanoate + Hydroxy ethyl Thiamin diphosphate -> (S)-2-Aceto-2-hydroxybutanoate + Thiamine diphosphate  (cytosol)
   Genes: k141_121_38